One subsystem of C_comes_ATCC27758 (cumbof/muODE), a genome-scale metabolic model of an organism or community that the file does not name: 3 reactions and 2 genes.

1. pyruvate:thiamin diphosphate acetaldehydetransferase (decarboxylating), EC 2.2.1.6
   Pyruvate + H+ + TPP -> CO2 + 2-Hydroxyethyl-ThPP  (cytosol)
   Genes: NZ_DS499538_1_13 or NZ_DS499548_1_28

2. 4-Methyl-2-oxopentanoate decarboxylase, EC 4.1.1.72
   H+ + 4MOP -> CO2 + 3-Methylbutanal  (cytosol)

3. pyruvate decarboxylase (acetoin-forming)
   Pyruvate + H+ + Acetaldehyde -> CO2 + ACTN  (cytosol)
   Genes: NZ_DS499548_1_28

Genes: NZ_DS499538_1_13, NZ_DS499548_1_28

Subsystem: pyruvate fermentation to acetoin III